One subsystem of GCA_025147485.1 (dienerlab/2026_strain_course), a genome-scale metabolic model of an organism or community that the file does not name: 5 reactions and 1 gene.

reaction | equation | compartment | EC | gene rule | PMID
GTP 7,8-8,9-dihydrolase | H2O + GTP → 2 H+ + Formate + 7,8-Dihydroneopterin 3'-triphosphate | cytosol | 3.5.4.16 | CP102263_1_158 | -
formamidopyrimidine nucleoside triphosphate amidohydrolase | H2O + Formamidopyrimidine nucleoside triphosphate ⇌ H+ + Formate + 2,5-Diaminopyrimidine nucleoside triphosphate | cytosol | 3.5.4.16 | CP102263_1_158 | -
2,5-Diaminopyrimidine nucleoside triphosphate mutase | 2,5-Diaminopyrimidine nucleoside triphosphate ⇌ 2,5-Diamino-6-(5'-triphosphoryl-3',4'-trihydroxy-2'-oxopentyl)- amino-4-oxopyrimidine | cytosol | 3.5.4.16 | CP102263_1_158 | -
2-Amino-4-hydroxy-6-(erythro-1,2,3-trihydroxypropyl) dihydropteridine triphosphate hydrolase | 2,5-Diamino-6-(5'-triphosphoryl-3',4'-trihydroxy-2'-oxopentyl)- amino-4-oxopyrimidine → H2O + 7,8-Dihydroneopterin 3'-triphosphate | cytosol | 3.5.4.16 | CP102263_1_158 | -
GTP 8,9-hydrolase | H2O + GTP → H+ + Formamidopyrimidine nucleoside triphosphate | cytosol | 3.5.4.16 | CP102263_1_158 | -

Subsystem: threo-tetrahydrobiopterin biosynthesis